Valine, leucine and isoleucine degradation in Corynebacterium ulcerans FRC58
Subsystem of 1408268.58 (emmamglass/Bacterial_Pathogens_GENRE_Database), a genome-scale metabolic model of Corynebacterium ulcerans FRC58. It holds 14 reactions and 17 genes.
The model file names no subsystems; reactions are grouped by the subsystem or pathway that their identifiers have in BiGG, VMH, KEGG or MetaCyc, so a group may be only a fragment of its pathway.
Gene identifiers with a prefix, such as boz:DBV39_08730, appear to be sequence matches in KEGG and can belong to other species.

1. 2-Methylbutanoyl-Coa:(Acceptor) Oxidoreductase (rxn15392_c), EC 1.3.8.1, 1.3.99.12, 1.3.99.3
   2-Methylbutyryl-CoA + A ⇌ Tiglyl-CoA + AH2  (cytosol)
   Genes: boz:DBV39_08730 or fnu:FN1424

2. Unsaturated Acyl-Coa Hydratase (rxn37861_c), EC 4.2.1.17
   2-methyl-3-hydroxy-butyryl-CoA ⇌ H2O + Tiglyl-CoA  (cytosol)
   Genes: cuq:Cul210931_0734 or dex:HWD60_13890 or cun:Cul210932_0688

3. 2-methylpropanoyl-CoA:(acceptor) 2,3-oxidoreductase (rxn14277_c), EC 1.3.8.1, 1.3.99.-, 1.3.99.12
   Isobutyryl-CoA + A ⇌ Methacrylyl-CoA + AH2  (cytosol)
   Genes: boz:DBV39_08730 or fnu:FN1424

4. (S)-3-Hydroxyisobutyryl-CoA hydro-lyase (rxn02949_c), EC 4.2.1.17
   H2O + Methacrylyl-CoA ⇌ (S)-3-Hydroxyisobutyryl-CoA  (cytosol)
   Genes: cuq:Cul210931_0734 or dex:HWD60_13890 or cun:Cul210932_0688

5. Isovaleryl-Coa Dehydrogenase (rxn27956_c), EC 1.3.8.4, 1.3.99.10, 1.3.99.3
   Isovaleryl-CoA + FAD ⇌ Dimethylacryloyl-CoA + FADH2  (cytosol)
   Genes: boz:DBV39_08730

6. Enoyl-Coa Hydratase, 3-Hydroxyisovaleryl-Coa Forming (rxn35541_c), EC 4.2.1.17
   H2O + Dimethylacryloyl-CoA ⇌ 3-Hydroxyisovaleryl-CoA  (cytosol)
   Genes: cuq:Cul210931_0734 or dex:HWD60_13890 or cun:Cul210932_0688

7. L-3-Amino-isobutanoate:2-oxoglutarate aminotransferase (rxn02926_c), EC 2.6.1.22
   L-3-Amino-isobutyrate + 2-Oxoglutarate ⇌ 3-Oxo-2-methylpropanoate + L-Glutamate  (cytosol)
   Genes: cue:CULC0102_2307

8. Valine Transaminase (rxn38055_c), EC 2.6.1.42, 2.6.1.6
   2-Oxoglutarate + L-Valine ⇌ L-Glutamate + 3-Methyl-2-oxobutanoate  (cytosol)
   Genes: cuq:Cul210931_1507

9. Isoleucine Transaminase (rxn38053_c), EC 2.6.1.42
   2-Oxoglutarate + L-Isoleucine ⇌ L-Glutamate + 3MOP  (cytosol)
   Genes: cuq:Cul210931_1507

10. BRANCHED-CHAINAMINOTRANSFERLEU-RXN (rxn38054_c), EC 2.6.1.42, 2.6.1.6, 2.6.1.67
   2-Oxoglutarate + L-Leucine ⇌ 4MOP + L-Glutamate  (cytosol)
   Genes: cuq:Cul210931_1507

11. Propionyl-Coa Carboxylase (rxn20619_c), EC 6.4.1.3
   ATP + Propionyl-CoA + H2CO3 → D-methylmalonyl-CoA + ADP + Phosphate + H+  (cytosol)
   Genes: cue:CULC0102_2177 or cul:CULC22_00542 or cul:CULC22_00541 or cuc:CULC809_00525

12. Methylmalonyl-Coa Epimerase (rxn01996_c), EC 5.1.99.1
   L-methylmalonyl-CoA ⇌ D-methylmalonyl-CoA  (cytosol)
   Genes: cul:CULC22_00915

13. (R)-Methylmalonyl-Coa Coa-Carbonylmutase (rxn20202_c), EC 5.4.99.2
   L-methylmalonyl-CoA ⇌ Succinyl-CoA  (cytosol)
   Genes: cuc:CULC809_01125 or cul:CULC22_01139

14. 3-Hydroxy-2-methylpropanoate:NAD+ oxidoreductase (rxn35544_c), EC 1.1.1.31, 1.1.1.35
   (2R)-3-hydroxy-2-methylpropanoate + NAD ⇌ (2S)-2-methyl-3-oxopropanoate + NADH + H+  (cytosol)
   Genes: cus:CulFRC11_0199 or cun:Cul210932_0340 or blut:EW640_11700